One subsystem of iJN739 (federatedcloud/DouglasMetabolicModels), a genome-scale metabolic model of an organism or community that the file does not name: 3 reactions and 4 genes.

reaction | equation | compartment | EC | gene rule | PMID
R 3 HydroxybutanoateNAD oxidoreductase | Nicotinamide adenine dinucleotide + R 3 Hydroxybutanoate <-> H + Nicotinamide adenine dinucleotide reduced + Acetoacetate | cytoplasm | 1.1.1.30 | Pput_2651 | 18793442
3 oxoacid CoA transferase Succinyl CoA acetoacetate | Succinyl_CoA + Acetoacetate -> Succinate + Acetoacetyl_CoA | cytoplasm | 2.8.3.5 | Pput_2594 and Pput_2593 | 18793442
hydroxymethylglutaryl CoA lyase | Hydroxymethylglutaryl_CoA -> Acetyl_CoA + Acetoacetate | cytoplasm | 4.1.3.4 | Pput_2234 | 18793442

Subsystem: Synthesis and degradation of Ketones Bodies